One subsystem of KB1 (AGStecher/OMM12-Resource), a genome-scale metabolic model of Enterococcus faecalis: 21 reactions and 1 gene.

- CDPcholine + 1,2-Diacyl-sn-glycerol => H+ + CMP + Lecithin in the cytosol. CDP-choline:1,2-diacyl-sn-glycerol cholinephosphotransferase (EC 2.7.8.2, 2.7.8.16), encoded by QQR12581_1.
- Acyl-CoA + 2-Acyl-sn-glycerol 3-phosphate => H+ + CoA + 1,2-diacyl-sn-glycerol 3-phosphate in the cytosol. Acyl-CoA:2-acyl-sn-glycerol-3-phosphate O-acyltransferase (EC 2.3.1.51), no gene assigned.
- CDPcholine + 1-Alkyl-2-acetyl-sn-glycerol <=> H+ + CMP + 2-Acetyl-1-alkyl-sn-glycero-3-phosphocholine in the cytosol. CDP-choline:1-alkyl-2-acetylglycerol cholinephosphotransferase (EC 2.7.8.2, 2.7.8.16), encoded by QQR12581_1.
- 1,2-Diacyl-sn-glycerol + CMP-2-trimethylaminoethylphosphonate <=> H+ + CMP + Diacylglyceryl-2-trimethylaminoethylphosphonate in the cytosol. CMP-N-trimethyl-2-aminoethylphosphonate:1,2-diacylglycerol cholinephosphotransferase (EC 2.7.8.2, 2.7.8.16), encoded by QQR12581_1.
- CDPcholine + 1-Alkyl-2-acylglycerol <=> H+ + CMP + 1-Radyl-2-acyl-sn-glycero-3-phosphocholine in the cytosol. rxn07266 (EC 2.7.8.2, 2.7.8.16), encoded by QQR12581_1.
- H+ + Dodecanoyl-ACP + 1-dodecanoyl-sn-glycerol 3-phosphate => ACP + 1,2-didodecanoyl-sn-glycerol 3-phosphate in the cytosol. 1-tetradecanoyl-sn-glycerol 3-phosphate O-acyltransferase (n-C12:0) (EC 2.3.1.51), no gene assigned.
- H+ + Myristoyl-ACP + 1-tetradecanoyl-sn-glycerol 3-phosphate <=> ACP + 1,2-ditetradecanoyl-sn-glycerol 3-phosphate in the cytosol. 1-tetradecanoyl-sn-glycerol 3-phosphate O-acyltransferase (n-C14:0) (EC 2.3.1.51), no gene assigned.
- Tetradecenoyl-ACP + 1-tetradec-7-enoyl-sn-glycerol 3-phosphate => ACP + 1,2-ditetradec-7-enoyl-sn-glycerol 3-phosphate in the cytosol. 1-tetradec-7-enoyl-sn-glycerol 3-phosphate O-acyltransferase (n-C14:1) (EC 2.3.1.51), no gene assigned.
- Palmitoyl-ACP + 1-hexadecanoyl-sn-glycerol 3-phosphate => ACP + 1,2-dihexadecanoyl-sn-glycerol 3-phosphate in the cytosol. 1-hexadecanoyl-sn-glycerol 3-phosphate O-acyltransferase (n-C16:0) (EC 2.3.1.51), no gene assigned.
- Hexadecenoyl-ACP + 1-hexadec-9-enoyl-sn-glycerol 3-phosphate => ACP + 1,2-dihexadec-9-enoyl-sn-glycerol 3-phosphate in the cytosol. 1-hexadec-7-enoyl-sn-glycerol 3-phosphate O-acyltransferase (n-C16:1) (EC 2.3.1.51), no gene assigned.
- H+ + Octadecanoyl-ACP + 1-octadecanoyl-sn-glycerol 3-phosphate => ACP + 1,2-dioctadecanoyl-sn-glycerol 3-phosphate in the cytosol. 1-octadecanoyl-sn-glycerol 3-phosphate O-acyltransferase (n-C18:0) (EC 2.3.1.51), no gene assigned.
- Octadecenoyl-ACP + 1-octadec-11-enoyl-sn-glycerol 3-phosphate => ACP + 1,2-dioctadec-11-enoyl-sn-glycerol 3-phosphate in the cytosol. 1-octadec-7-enoyl-sn-glycerol 3-phosphate O-acyltransferase (n-C18:1) (EC 2.3.1.51), no gene assigned.
- Palmitoyl-CoA + 1-hexadecanoyl-sn-glycerol 3-phosphate => CoA + 1,2-dihexadecanoyl-sn-glycerol 3-phosphate in the cytosol. palmitoyl-1-acylglycerol-3-phosphate O-acyltransferase (EC 2.3.1.51), no gene assigned.
- H+ + Myristoyl-CoA + 1-tetradecanoyl-sn-glycerol 3-phosphate => CoA + 1,2-ditetradecanoyl-sn-glycerol 3-phosphate in the cytosol. myristoyl-1-acylglycerol-3-phosphate O-acyltransferase (EC 2.3.1.51), no gene assigned.
- H+ + 1-octadecanoyl-sn-glycerol 3-phosphate + strcoa => CoA + 1,2-dioctadecanoyl-sn-glycerol 3-phosphate in the cytosol. stearoyl-1-acylglycerol-3-phosphate O-acyltransferase (EC 2.3.1.51), no gene assigned.
- fa11coa + 1-isoheptadecanoyl-sn-glycerol 3-phosphate => H+ + CoA + 1,2-diisoheptadecanoyl-sn-glycerol 3-phosphate in the cytosol. isoheptadecanoyl-1-acylglycerol-3-phosphate O-acyltransferase (EC 2.3.1.51), no gene assigned.
- fa12coa + 1-anteisoheptadecanoyl-sn-glycerol 3-phosphate => H+ + CoA + 1,2-dianteisoheptadecanoyl-sn-glycerol 3-phosphate in the cytosol. anteisoheptadecanoyl-1-acylglycerol-3-phosphate O-acyltransferase (EC 2.3.1.51), no gene assigned.
- fa1coa + 1-isotetradecanoyl-sn-glycerol 3-phosphate => H+ + CoA + 1,2-diisotetradecanoyl-sn-glycerol 3-phosphate in the cytosol. isotetradecanoyl-1-acylglycerol-3-phosphate O-acyltransferase (EC 2.3.1.51), no gene assigned.
- fa3coa + 1-isopentadecanoyl-sn-glycerol 3-phosphate => H+ + CoA + 1,2-diisopentadecanoyl-sn-glycerol 3-phosphate in the cytosol. isopentadecanoyl-1-acylglycerol-3-phosphate O-acyltransferase (EC 2.3.1.51), no gene assigned.
- fa4coa + 1-anteisopentadecanoyl-sn-glycerol 3-phosphate => H+ + CoA + 1,2-dianteisopentadecanoyl-sn-glycerol 3-phosphate in the cytosol. anteisopentadecanoyl-1-acylglycerol-3-phosphate O-acyltransferase (EC 2.3.1.51), no gene assigned.
- fa6coa + 1-isohexadecanoyl-sn-glycerol 3-phosphate => H+ + CoA + 1,2-diisohexadecanoyl-sn-glycerol 3-phosphate in the cytosol. isohexadecanoyl-1-acylglycerol-3-phosphate O-acyltransferase (EC 2.3.1.51), no gene assigned.

Subsystem: anandamide biosynthesis I